699037.5.PATRIC.KEGGprot.bhi (csbl/cdifficile_diet_interactions): Pyruvate metabolism
Organism: an organism or community that the file does not name
9 reactions and 30 genes.
The model file names no subsystems; reactions are grouped by the subsystem or pathway that their identifiers have in BiGG, VMH, KEGG or MetaCyc, so a group may be only a fragment of its pathway.
Gene identifiers with a prefix, such as vpn:A21D_01442, appear to be sequence matches in KEGG and can belong to other species.

reaction | equation | compartment | EC | gene rule | PMID
rxn33079_c: Glyoxalase Ii | H2O + (R)-S-Lactoylglutathione <-> GSH + H+ + D-Lactate | cytosol | 3.1.2.6 | vpn:A21D_01442 or amal:I607_02915 or roc:HF520_14930 or aaq:AOC05_04190 or cdf:CD630_27420 or sdp:NCTC12225_02604 or cck:Ccar_10345 or ckl:CKL_3322 or hals:D7D81_11320 or mhaz:BHR79_00365 or paej:H70737_11670 or cno:NT01CX_1846 or asul:DFR86_10350 or dpi:BN4_11624 or haxi:HAALTHF_35130n | -
rxn38132_c: (R)-S-Lactoylglutathione methylglyoxal-lyase (isomerizing) | (R)-S-Lactoylglutathione <-> 2-Oxopropanal + GSH | cytosol | 4.4.1.5 | cdf:CD630_11340 or pdu:PDUR_27595 or efc:EFAU004_01644 or gfe:Gferi_04810 or pdc:CDIF630_03933 | -
rxn01057_c: Lactate Racemase | L-Lactate <-> D-Lactate | cytosol | 5.1.2.1 | cdf:CD630_11700 | -
rxn34235_c: D-Lactate Dehydrogenase | NAD + D-Lactate <-> NADH + Pyruvate + H+ | cytosol | 1.1.1.28 | cdf:CD630_03940 | -
rxn34258_c: Pyruvate Formate Lyase | CoA + Pyruvate <-> Acetyl-CoA + Formate | cytosol | 2.3.1.54 | pca:Pcar_1397 or dhy:DESAM_21113 or cazo:G3A45_10220 or cdf:CD630_07590 | -
rxn37872_c: 'malic' enzyme | L-Malate + NAD <-> NADH + CO2 + Pyruvate | cytosol | 1.1.1.38, 1.1.1.39 | pdc:CDIF630_01141 | -
rxn20655_c: Ppdk | ATP + Phosphate + Pyruvate -> PPi + AMP + Phosphoenolpyruvate + 2 H+ | cytosol | 2.7.9.1 | cdc:CD196_2254 | -
rxn01667_c: NTP:pyruvate O2-phosphotransferase | NTP + Pyruvate <-> NDP + Phosphoenolpyruvate + H+ | cytosol | 2.7.1.40 | cdc:CD196_3170 | -
rxn33266_c: ATP:pyruvate, water phosphotransferase | H2O + ATP + Pyruvate -> Phosphate + AMP + Phosphoenolpyruvate + 3 H+ | cytosol | 2.7.9.2 | bsu:BSU35190 | -